One subsystem of bin_51_operams (gzampieri/coco_paper), a genome-scale metabolic model of an organism or community that the file does not name: 108 reactions and 14 genes.
The model file names no subsystems; reactions are grouped by the subsystem or pathway that their identifiers have in BiGG, VMH, KEGG or MetaCyc, so a group may be only a fragment of its pathway.

reaction | equation | compartment | EC | gene rule | PMID
2-acyl-glycerophospho-ethanolamine acyltransferase (n-C12:0) | 2-Acyl-sn-glycero-3-phosphoethanolamine (n-C12:0) + ATP + Dodecanoate (n-C12:0) → AMP + Phosphatidylethanolamine (didodecanoyl, n-C12:0) + Diphosphate | cytosol | - | - | -
2-acyl-glycerophospho-ethanolamine acyltransferase (n-C14:0) | 2-Acyl-sn-glycero-3-phosphoethanolamine (n-C14:0) + ATP + Tetradecanoate (n-C14:0) → AMP + Phosphatidylethanolamine (ditetradecanoyl, n-C14:0) + Diphosphate | cytosol | - | - | -
2-acyl-glycerophospho-ethanolamine acyltransferase (n-C16:0) | 2-Acyl-sn-glycero-3-phosphoethanolamine (n-C16:0) + ATP + Hexadecanoate (n-C16:0) → AMP + Phosphatidylethanolamine (dihexadecanoyl, n-C16:0) + Diphosphate | cytosol | 2.3.1.40 | - | -
2-acyl-glycerophospho-ethanolamine acyltransferase (n-C18:0) | 2-Acyl-sn-glycero-3-phosphoethanolamine (n-C18:0) + ATP + Octadecanoate (n-C18:0) → AMP + Phosphatidylethanolamine (dioctadecanoyl, n-C18:0) + Diphosphate | cytosol | 2.3.1.40 | - | -
2-acyl-glycerophospho-ethanolamine acyltransferase (n-C18:1) | 2-Acyl-sn-glycero-3-phosphoethanolamine (n-C18:1) + ATP + Octadecenoate (n-C18:1) → AMP + Phosphatidylethanolamine (dioctadec-11-enoyl, n-C18:1) + Diphosphate | cytosol | - | - | -
Acyl-(acyl carrier protein):phosphate acyltransferase (C12:0) | Dodecanoyl-ACP (n-C12:0ACP) + H+ + Phosphate → Acyl carrier protein + Dodecanoly-phosphate (n-C12:0) | cytosol | - | bin_51_operams__18_25 or bin_51_operams__1_130 | -
Acyl-phosphate:glycerol-3-phosphate acyltransferase (C12:0) | Dodecanoly-phosphate (n-C12:0) + Glycerol 3-phosphate → 1-dodecanoyl-sn-glycerol 3-phosphate + H+ + Phosphate | cytosol | - | bin_51_operams__4_130 | -
1-tetradecanoyl-sn-glycerol 3-phosphate O-acyltransferase (n-C12:0) | 1-dodecanoyl-sn-glycerol 3-phosphate + Dodecanoyl-ACP (n-C12:0ACP) → Acyl carrier protein + 1,2-didodecanoyl-sn-glycerol 3-phosphate | cytosol | 2.3.1.51 | - | -
CDP-diacylglycerol synthetase (n-C12:0) | CTP + H+ + 1,2-didodecanoyl-sn-glycerol 3-phosphate → CDP-1,2-didodecanoylglycerol + Diphosphate | cytosol | 2.7.7.41 | bin_51_operams__2_99 | -
Phosphatidylglycerol synthase (n-C12:0) | CDP-1,2-didodecanoylglycerol + Glycerol 3-phosphate → CMP + H+ + Phosphatidylglycerophosphate (didodecanoyl, n-C12:0) | cytosol | 2.7.8.5 | bin_51_operams__5_103 | -
Phosphatidylglycerol phosphate phosphatase (n-C14:0) | H2O + Phosphatidylglycerophosphate (didodecanoyl, n-C12:0) → Phosphatidylglycerol (didodecanoyl, n-C12:0) + Phosphate | cytosol | 3.1.3.27 | - | -
Phosphatidate phosphatase (n-C12:0) | H2O + 1,2-didodecanoyl-sn-glycerol 3-phosphate → 1,2-Diacyl-sn-glycerol (didodecanoyl, n-C12:0) + Phosphate | cytosol | - | - | -
Diacylglycerol kinase (n-C12:0) | 1,2-Diacyl-sn-glycerol (didodecanoyl, n-C12:0) + ATP → ADP + H+ + 1,2-didodecanoyl-sn-glycerol 3-phosphate | cytosol | - | bin_51_operams__1_252 | -
Acyl-(acyl carrier protein):phosphate acyltransferase (C14:0) | H+ + Myristoyl-ACP (n-C14:0ACP) + Phosphate → Acyl carrier protein + Tetradecanoyl-phosphate (n-C14:0) | cytosol | - | bin_51_operams__18_25 or bin_51_operams__1_130 | -
Acyl-phosphate:glycerol-3-phosphate acyltransferase (C14:0) | Glycerol 3-phosphate + Tetradecanoyl-phosphate (n-C14:0) → 1-tetradecanoyl-sn-glycerol 3-phosphate + H+ + Phosphate | cytosol | - | bin_51_operams__4_130 | -
1-tetradecanoyl-sn-glycerol 3-phosphate O-acyltransferase (n-C14:0) | 1-tetradecanoyl-sn-glycerol 3-phosphate + Myristoyl-ACP (n-C14:0ACP) → Acyl carrier protein + 1,2-ditetradecanoyl-sn-glycerol 3-phosphate | cytosol | 2.3.1.51 | - | -
CDP-diacylglycerol synthetase (n-C14:0) | CTP + H+ + 1,2-ditetradecanoyl-sn-glycerol 3-phosphate → CDP-1,2-ditetradecanoylglycerol + Diphosphate | cytosol | 2.7.7.41 | bin_51_operams__2_99 | -
Phosphatidylglycerol synthase (n-C14:0) | CDP-1,2-ditetradecanoylglycerol + Glycerol 3-phosphate → CMP + H+ + Phosphatidylglycerophosphate (ditetradecanoyl, n-C14:0) | cytosol | - | bin_51_operams__5_103 | -
Phosphatidylglycerol phosphate phosphatase (n-C14:0) | H2O + Phosphatidylglycerophosphate (ditetradecanoyl, n-C14:0) → Phosphatidylglycerol (ditetradecanoyl, n-C14:0) + Phosphate | cytosol | - | - | -
Phosphatidate phosphatase (n-C14:0) | H2O + 1,2-ditetradecanoyl-sn-glycerol 3-phosphate → 1,2-Diacyl-sn-glycerol (ditetradecanoyl, n-C14:0) + Phosphate | cytosol | - | - | -
Diacylglycerol kinase (n-C14:0) | 1,2-Diacyl-sn-glycerol (ditetradecanoyl, n-C14:0) + ATP → ADP + H+ + 1,2-ditetradecanoyl-sn-glycerol 3-phosphate | cytosol | - | bin_51_operams__1_252 | -
Acyl-(acyl carrier protein):phosphate acyltransferase (C14:1) | H+ + Phosphate + Cis-tetradec-7-enoyl-[acyl-carrier protein] (n-C14:1) → Acyl carrier protein + Tetradecanoyl-phosphate (n-C14:1) | cytosol | - | bin_51_operams__18_25 or bin_51_operams__1_130 | -
Acyl-phosphate:glycerol-3-phosphate acyltransferase (C14:1) | Glycerol 3-phosphate + Tetradecanoyl-phosphate (n-C14:1) → 1-tetradec-7-enoyl-sn-glycerol 3-phosphate + H+ + Phosphate | cytosol | - | bin_51_operams__4_130 | -
1-tetradec-7-enoyl-sn-glycerol 3-phosphate O-acyltransferase (n-C14:1) | 1-tetradec-7-enoyl-sn-glycerol 3-phosphate + Cis-tetradec-7-enoyl-[acyl-carrier protein] (n-C14:1) → Acyl carrier protein + 1,2-ditetradec-7-enoyl-sn-glycerol 3-phosphate | cytosol | 2.3.1.51 | - | -
CDP-diacylglycerol synthetase (n-C14:1) | CTP + H+ + 1,2-ditetradec-7-enoyl-sn-glycerol 3-phosphate → CDP-1,2-ditetradec-7-enoylglycerol + Diphosphate | cytosol | 2.7.7.41 | - | -
Phosphatidylglycerol synthase (n-C14:1) | CDP-1,2-ditetradec-7-enoylglycerol + Glycerol 3-phosphate → CMP + H+ + Phosphatidylglycerophosphate (ditetradec-7-enoyl, n-C14:1) | cytosol | - | - | -
Phosphatidylglycerol phosphate phosphatase (n-C14:1) | H2O + Phosphatidylglycerophosphate (ditetradec-7-enoyl, n-C14:1) → Phosphatidylglycerol (ditetradec-7-enoyl, n-C14:1) + Phosphate | cytosol | - | - | -
Acyl-(acyl carrier protein):phosphate acyltransferase (C16:0) | H+ + Palmitoyl-ACP (n-C16:0ACP) + Phosphate → Acyl carrier protein + Hexadecanoyl-phosphate (n-C16:0) | cytosol | - | bin_51_operams__18_25 or bin_51_operams__1_130 | -
Acyl-phosphate:glycerol-3-phosphate acyltransferase (C16:0) | Glycerol 3-phosphate + Hexadecanoyl-phosphate (n-C16:0) → 1-hexadecanoyl-sn-glycerol 3-phosphate + H+ + Phosphate | cytosol | - | bin_51_operams__4_130 | -
1-hexadecanoyl-sn-glycerol 3-phosphate O-acyltransferase (n-C16:0) | 1-hexadecanoyl-sn-glycerol 3-phosphate + Palmitoyl-ACP (n-C16:0ACP) → Acyl carrier protein + 1,2-dihexadecanoyl-sn-glycerol 3-phosphate | cytosol | 2.3.1.51 | bin_51_operams__6_10 | -
CDP-diacylglycerol synthetase (n-C16:0) | CTP + H+ + 1,2-dihexadecanoyl-sn-glycerol 3-phosphate → CDP-1,2-dihexadecanoylglycerol + Diphosphate | cytosol | 2.7.7.41 | bin_51_operams__2_99 | -
Phosphatidylglycerol synthase (n-C16:0) | CDP-1,2-dihexadecanoylglycerol + Glycerol 3-phosphate → CMP + H+ + Phosphatidylglycerophosphate (dihexadecanoyl, n-C16:0) | cytosol | 2.7.8.5 | bin_51_operams__5_103 | -
Phosphatidylglycerol phosphate phosphatase (n-C16:0) | H2O + Phosphatidylglycerophosphate (dihexadecanoyl, n-C16:0) → Phosphatidylglycerol (dihexadecanoyl, n-C16:0) + Phosphate | cytosol | 3.1.3.27 | - | -
Phosphatidate phosphatase (n-C16:0) | H2O + 1,2-dihexadecanoyl-sn-glycerol 3-phosphate → 1,2-Diacyl-sn-glycerol (dihexadecanoyl, n-C16:0) + Phosphate | cytosol | 3.1.3.4 | - | -
Diacylglycerol kinase (n-C16:0) | 1,2-Diacyl-sn-glycerol (dihexadecanoyl, n-C16:0) + ATP → ADP + H+ + 1,2-dihexadecanoyl-sn-glycerol 3-phosphate | cytosol | 2.7.1.107 | bin_51_operams__1_252 | -
Acyl-(acyl carrier protein):phosphate acyltransferase (C16:1) | H+ + Cis-hexadec-9-enoyl-[acyl-carrier protein] (n-C16:1) + Phosphate → Acyl carrier protein + Hexadecanoyl-phosphate (n-C16:1) | cytosol | - | bin_51_operams__18_25 or bin_51_operams__1_130 | -
Acyl-phosphate:glycerol-3-phosphate acyltransferase (C16:1) | Glycerol 3-phosphate + Hexadecanoyl-phosphate (n-C16:1) → 1-hexadec-9-enoyl-sn-glycerol 3-phosphate + H+ + Phosphate | cytosol | - | bin_51_operams__4_130 | -
1-hexadec-7-enoyl-sn-glycerol 3-phosphate O-acyltransferase (n-C16:1) | 1-hexadec-9-enoyl-sn-glycerol 3-phosphate + Cis-hexadec-9-enoyl-[acyl-carrier protein] (n-C16:1) → Acyl carrier protein + 1,2-dihexadec-9-enoyl-sn-glycerol 3-phosphate | cytosol | 2.3.1.51 | bin_51_operams__6_10 | -
CDP-diacylglycerol synthetase (n-C16:1) | CTP + H+ + 1,2-dihexadec-9-enoyl-sn-glycerol 3-phosphate → CDP-1,2-dihexadec-9-enoylglycerol + Diphosphate | cytosol | 2.7.7.41 | bin_51_operams__2_99 | -
Phosphatidylglycerol synthase (n-C16:1) | CDP-1,2-dihexadec-9-enoylglycerol + Glycerol 3-phosphate → CMP + H+ + Phosphatidylglycerophosphate (dihexadec-9-enoyl, n-C16:1) | cytosol | 2.7.8.5 | bin_51_operams__5_103 | -
Phosphatidylglycerol phosphate phosphatase (n-C16:1) | H2O + Phosphatidylglycerophosphate (dihexadec-9-enoyl, n-C16:1) → Phosphatidylglycerol (dihexadec-9-enoyl, n-C16:1) + Phosphate | cytosol | 3.1.3.27 | - | -
Phosphatidylserine syntase (n-C16:1) | CDP-1,2-dihexadec-9-enoylglycerol + L-Serine → CMP + H+ + Phosphatidylserine (dihexadec-9-enoyl, n-C16:1) | cytosol | 2.7.8.8 | - | -
Phosphatidylserine decarboxylase (n-C16:1) | H+ + Phosphatidylserine (dihexadec-9-enoyl, n-C16:1) → CO2 + Phosphatidylethanolamine (dihexadec-9enoyl, n-C16:1) | cytosol | 4.1.1.65 | - | -
Acyl-(acyl carrier protein):phosphate acyltransferase (C18:0) | H+ + Octadecanoyl-ACP (n-C18:0ACP) + Phosphate → Acyl carrier protein + Octadecanoyl-phosphate (n-C18:0) | cytosol | - | bin_51_operams__18_25 or bin_51_operams__1_130 | -
Acyl-phosphate:glycerol-3-phosphate acyltransferase (C18:0) | Glycerol 3-phosphate + Octadecanoyl-phosphate (n-C18:0) → 1-octadecanoyl-sn-glycerol 3-phosphate + H+ + Phosphate | cytosol | - | bin_51_operams__4_130 | -
1-octadecanoyl-sn-glycerol 3-phosphate O-acyltransferase (n-C18:0) | 1-octadecanoyl-sn-glycerol 3-phosphate + Octadecanoyl-ACP (n-C18:0ACP) → Acyl carrier protein + 1,2-dioctadecanoyl-sn-glycerol 3-phosphate | cytosol | 2.3.1.51 | bin_51_operams__6_10 | -
CDP-diacylglycerol synthetase (n-C18:0) | CTP + H+ + 1,2-dioctadecanoyl-sn-glycerol 3-phosphate → CDP-1,2-dioctadecanoylglycerol + Diphosphate | cytosol | 2.7.7.41 | bin_51_operams__2_99 | -
Phosphatidylglycerol synthase (n-C18:0) | CDP-1,2-dioctadecanoylglycerol + Glycerol 3-phosphate → CMP + H+ + Phosphatidylglycerophosphate (dioctadecanoyl, n-C18:0) | cytosol | 2.7.8.5 | bin_51_operams__5_103 | -
Phosphatidylglycerol phosphate phosphatase (n-C18:0) | H2O + Phosphatidylglycerophosphate (dioctadecanoyl, n-C18:0) → Phosphatidylglycerol (dioctadecanoyl, n-C18:0) + Phosphate | cytosol | 3.1.3.27 | - | -
Phosphatidate phosphatase (n-C18:0) | H2O + 1,2-dioctadecanoyl-sn-glycerol 3-phosphate → 1,2-Diacyl-sn-glycerol (dioctadecanoyl, n-C18:0) + Phosphate | cytosol | - | - | -
Diacylglycerol kinase (n-C18:0) | 1,2-Diacyl-sn-glycerol (dioctadecanoyl, n-C18:0) + ATP → ADP + H+ + 1,2-dioctadecanoyl-sn-glycerol 3-phosphate | cytosol | - | bin_51_operams__1_252 | -
Acyl-(acyl carrier protein):phosphate acyltransferase (C18:1) | H+ + Cis-octadec-11-enoyl-[acyl-carrier protein] (n-C18:1) + Phosphate → Acyl carrier protein + Octadecanoyl-phosphate (n-C18:1) | cytosol | - | bin_51_operams__18_25 or bin_51_operams__1_130 | -
Acyl-phosphate:glycerol-3-phosphate acyltransferase (C18:1) | Glycerol 3-phosphate + Octadecanoyl-phosphate (n-C18:1) → 1-octadec-11-enoyl-sn-glycerol 3-phosphate + H+ + Phosphate | cytosol | - | bin_51_operams__4_130 | -
1-octadec-7-enoyl-sn-glycerol 3-phosphate O-acyltransferase (n-C18:1) | 1-octadec-11-enoyl-sn-glycerol 3-phosphate + Cis-octadec-11-enoyl-[acyl-carrier protein] (n-C18:1) → Acyl carrier protein + 1,2-dioctadec-11-enoyl-sn-glycerol 3-phosphate | cytosol | 2.3.1.51 | bin_51_operams__6_10 | -
CDP-diacylglycerol synthetase (n-C18:1) | CTP + H+ + 1,2-dioctadec-11-enoyl-sn-glycerol 3-phosphate → CDP-1,2-dioctadec-11-enoylglycerol + Diphosphate | cytosol | 2.7.7.41 | bin_51_operams__2_99 | -
Phosphatidylglycerol synthase (n-C18:1) | CDP-1,2-dioctadec-11-enoylglycerol + Glycerol 3-phosphate → CMP + H+ + Phosphatidylglycerophosphate (dioctadec-11-enoyl, n-C18:1) | cytosol | 2.7.8.5 | bin_51_operams__5_103 | -
Phosphatidylglycerol phosphate phosphatase (n-C18:1) | H2O + Phosphatidylglycerophosphate (dioctadec-11-enoyl, n-C18:1) → Phosphatidylglycerol (dioctadec-11-enoyl, n-C18:1) + Phosphate | cytosol | 3.1.3.27 | - | -
Diacylglycerol kinase (n-C18:1) | 1,2-Diacyl-sn-glycerol (dioctadec-11-enoyl, n-C18:1) + ATP → ADP + H+ + 1,2-dioctadec-11-enoyl-sn-glycerol 3-phosphate | cytosol | - | bin_51_operams__1_252 | -
Glycerophosphodiester phosphodiesterase (Glycerophosphoethanolamine) | Sn-Glycero-3-phosphoethanolamine + H2O → Ethanolamine + Glycerol 3-phosphate + H+ | cytosol | 3.1.4.46 | bin_51_operams__12_25 or bin_51_operams__19_4 or bin_51_operams__2_194 | -
Glycerol-3-phosphate acyltransferase (C12:0) | Dodecanoyl-ACP (n-C12:0ACP) + Glycerol 3-phosphate → 1-dodecanoyl-sn-glycerol 3-phosphate + Acyl carrier protein | cytosol | 2.3.1.15 | bin_51_operams__18_25 or bin_51_operams__1_130 | -
Glycerol-3-phosphate acyltransferase (C14:0) | Glycerol 3-phosphate + Myristoyl-ACP (n-C14:0ACP) → 1-tetradecanoyl-sn-glycerol 3-phosphate + Acyl carrier protein | cytosol | 2.3.1.15 | bin_51_operams__18_25 or bin_51_operams__1_130 | -
Glycerol-3-phosphate acyltransferase (C14:1) | Glycerol 3-phosphate + Cis-tetradec-7-enoyl-[acyl-carrier protein] (n-C14:1) → 1-tetradec-7-enoyl-sn-glycerol 3-phosphate + Acyl carrier protein | cytosol | 2.3.1.15 | bin_51_operams__1_130 | -
Glycerol-3-phosphate acyltransferase (C16:0) | Glycerol 3-phosphate + Palmitoyl-ACP (n-C16:0ACP) → 1-hexadecanoyl-sn-glycerol 3-phosphate + Acyl carrier protein | cytosol | 2.3.1.15 | bin_51_operams__18_25 or bin_51_operams__1_130 or bin_51_operams__4_130 | -
Glycerol-3-phosphate acyltransferase (C16:1) | Glycerol 3-phosphate + Cis-hexadec-9-enoyl-[acyl-carrier protein] (n-C16:1) → 1-hexadec-9-enoyl-sn-glycerol 3-phosphate + Acyl carrier protein | cytosol | 2.3.1.15 | bin_51_operams__18_25 or bin_51_operams__1_130 or bin_51_operams__4_130 | -
Glycerol-3-phosphate acyltransferase (C18:0) | Glycerol 3-phosphate + Octadecanoyl-ACP (n-C18:0ACP) → 1-octadecanoyl-sn-glycerol 3-phosphate + Acyl carrier protein | cytosol | 2.3.1.15 | bin_51_operams__18_25 or bin_51_operams__1_130 or bin_51_operams__4_130 | -
Glycerol-3-phosphate acyltransferase (C18:1) | Glycerol 3-phosphate + Cis-octadec-11-enoyl-[acyl-carrier protein] (n-C18:1) → 1-octadec-11-enoyl-sn-glycerol 3-phosphate + Acyl carrier protein | cytosol | 2.3.1.15 | bin_51_operams__18_25 or bin_51_operams__1_130 or bin_51_operams__4_130 | -
Glycerol-3-phosphate dehydrogenase (NAD) | Glycerol 3-phosphate + Nicotinamide adenine dinucleotide ⇌ Dihydroxyacetone phosphate + H+ + Nicotinamide adenine dinucleotide - reduced | cytosol | 1.1.1.94 | bin_51_operams__2_191 or bin_51_operams__2_55 or bin_51_operams__4_131 | -
Glycerophosphodiester phosphodiesterase (Glycerophosphoglycerol) | Glycerophosphoglycerol + H2O → Glycerol + Glycerol 3-phosphate + H+ | cytosol | 3.1.4.46 | bin_51_operams__12_25 or bin_51_operams__2_194 | -
Phosphatidate phosphatase (periplasmic, n-C18:1) | H2O + 1,2-dioctadec-11-enoyl-sn-glycerol 3-phosphate → 1,2-Diacyl-sn-glycerol (dioctadec-11-enoyl, n-C18:1) + Phosphate | periplasm | - | - | -
Phosphatidylglycerol phosphate phosphatase (periplasm, n-C14:0) | H2O + Phosphatidylglycerophosphate (didodecanoyl, n-C12:0) → Phosphatidylglycerol (didodecanoyl, n-C12:0) + Phosphate | periplasm | 3.1.3.27 | - | -
Phospholipase A2 (phosphatidylglycerol, n-C12:0) (periplasm) | H2O + Phosphatidylglycerol (didodecanoyl, n-C12:0) → 1-Acyl-sn-glycero-3-phosphoglycerol (n-C12:0) + Dodecanoate (n-C12:0) + H+ | periplasm | - | - | -
Lysophospholipase L1 (2-acylglycerophosphoglycerol, n-C12:0) (periplasm) | 1-Acyl-sn-glycero-3-phosphoglycerol (n-C12:0) + H2O → Dodecanoate (n-C12:0) + Glycerophosphoglycerol + H+ | periplasm | - | bin_51_operams__2_60 | -
Phosphatidylglycerol phosphate phosphatase (periplasm, n-C14:0) | H2O + Phosphatidylglycerophosphate (ditetradecanoyl, n-C14:0) → Phosphatidylglycerol (ditetradecanoyl, n-C14:0) + Phosphate | periplasm | - | - | -
Phospholipase A2 (phosphatidylglycerol, n-C14:0) (periplasm) | H2O + Phosphatidylglycerol (ditetradecanoyl, n-C14:0) → 1-Acyl-sn-glycero-3-phosphoglycerol (n-C14:0) + H+ + Tetradecanoate (n-C14:0) | periplasm | - | - | -
Lysophospholipase L1 (2-acylglycerophosphoglycerol, n-C14:0) (periplasm) | 1-Acyl-sn-glycero-3-phosphoglycerol (n-C14:0) + H2O → Glycerophosphoglycerol + H+ + Tetradecanoate (n-C14:0) | periplasm | - | bin_51_operams__2_60 | -
Phosphatidylglycerol phosphate phosphatase (periplasm, n-C16:0) | H2O + Phosphatidylglycerophosphate (dihexadecanoyl, n-C16:0) → Phosphatidylglycerol (dihexadecanoyl, n-C16:0) + Phosphate | periplasm | 3.1.3.27 | - | -
Phospholipase A2 (phosphatidylglycerol, n-C16:0) (periplasm) | H2O + Phosphatidylglycerol (dihexadecanoyl, n-C16:0) → 1-Acyl-sn-glycero-3-phosphoglycerol (n-C16:0) + H+ + Hexadecanoate (n-C16:0) | periplasm | - | - | -
Lysophospholipase L1 (2-acylglycerophosphoglycerol, n-C16:0) (periplasm) | 1-Acyl-sn-glycero-3-phosphoglycerol (n-C16:0) + H2O → Glycerophosphoglycerol + H+ + Hexadecanoate (n-C16:0) | periplasm | - | bin_51_operams__2_60 | -
Phosphatidylglycerol phosphate phosphatase (periplasm, n-C16:1) | H2O + Phosphatidylglycerophosphate (dihexadec-9-enoyl, n-C16:1) → Phosphatidylglycerol (dihexadec-9-enoyl, n-C16:1) + Phosphate | periplasm | 3.1.3.27 | - | -
Phospholipase A2 (phosphatidylglycerol, n-C16:1) (periplasm) | H2O + Phosphatidylglycerol (dihexadec-9-enoyl, n-C16:1) → 1-Acyl-sn-glycero-3-phosphoglycerol (n-C16:1) + H+ + Hexadecenoate (n-C16:1) | periplasm | - | - | -
Lysophospholipase L1 (2-acylglycerophosphoglycerol, n-C16:1) (periplasm) | 1-Acyl-sn-glycero-3-phosphoglycerol (n-C16:1) + H2O → Glycerophosphoglycerol + H+ + Hexadecenoate (n-C16:1) | periplasm | - | bin_51_operams__2_60 | -
Phosphatidylglycerol phosphate phosphatase (periplasm, n-C18:0) | H2O + Phosphatidylglycerophosphate (dioctadecanoyl, n-C18:0) → Phosphatidylglycerol (dioctadecanoyl, n-C18:0) + Phosphate | periplasm | 3.1.3.27 | - | -
Phospholipase A2 (phosphatidylglycerol, n-C18:0) (periplasm) | H2O + Phosphatidylglycerol (dioctadecanoyl, n-C18:0) → 1-Acyl-sn-glycero-3-phosphoglycerol (n-C18:0) + H+ + Octadecanoate (n-C18:0) | periplasm | - | - | -
Lysophospholipase L1 (2-acylglycerophosphoglycerol, n-C18:0) (periplasm) | 1-Acyl-sn-glycero-3-phosphoglycerol (n-C18:0) + H2O → Glycerophosphoglycerol + H+ + Octadecanoate (n-C18:0) | periplasm | - | bin_51_operams__2_60 | -
Phosphatidylglycerol phosphate phosphatase (periplasm, n-C18:1) | H2O + Phosphatidylglycerophosphate (dioctadec-11-enoyl, n-C18:1) → Phosphatidylglycerol (dioctadec-11-enoyl, n-C18:1) + Phosphate | periplasm | 3.1.3.27 | - | -
Phospholipase A2 (phosphatidylglycerol, n-C18:1) (periplasm) | H2O + Phosphatidylglycerol (dioctadec-11-enoyl, n-C18:1) → 1-Acyl-sn-glycero-3-phosphoglycerol (n-C18:1) + H+ + Octadecenoate (n-C18:1) | periplasm | - | - | -
Lysophospholipase L1 (2-acylglycerophosphoglycerol, n-C18:1) (periplasm) | 1-Acyl-sn-glycero-3-phosphoglycerol (n-C18:1) + H2O → Glycerophosphoglycerol + H+ + Octadecenoate (n-C18:1) | periplasm | - | bin_51_operams__2_60 | -
Phospholipase A1 (phosphatidylethanolamine, n-C12:0) (periplasm) | H2O + Phosphatidylethanolamine (didodecanoyl, n-C12:0) → 2-Acyl-sn-glycero-3-phosphoethanolamine (n-C12:0) + Dodecanoate (n-C12:0) + H+ | periplasm | - | - | -
Phospholipase A1 (phosphatidylethanolamine, n-C14:0) (periplasm) | H2O + Phosphatidylethanolamine (ditetradecanoyl, n-C14:0) → 2-Acyl-sn-glycero-3-phosphoethanolamine (n-C14:0) + H+ + Tetradecanoate (n-C14:0) | periplasm | - | - | -
Phospholipase A1 (phosphatidylethanolamine, n-C16:0) (periplasm) | H2O + Phosphatidylethanolamine (dihexadecanoyl, n-C16:0) → 2-Acyl-sn-glycero-3-phosphoethanolamine (n-C16:0) + H+ + Hexadecanoate (n-C16:0) | periplasm | 3.1.1.32 | - | -
Phospholipase A1 (phosphatidylethanolamine, n-C18:0) (periplasm) | H2O + Phosphatidylethanolamine (dioctadecanoyl, n-C18:0) → 2-Acyl-sn-glycero-3-phosphoethanolamine (n-C18:0) + H+ + Octadecanoate (n-C18:0) | periplasm | 3.1.1.32 | - | -
Phospholipase A1 (phosphatidylethanolamine, n-C18:1) (periplasm) | H2O + Phosphatidylethanolamine (dioctadec-11-enoyl, n-C18:1) → 2-Acyl-sn-glycero-3-phosphoethanolamine (n-C18:1) + H+ + Octadecenoate (n-C18:1) | periplasm | - | - | -
Phospholipase A2 (phosphatidate, n-C12:0) (periplasm) | H2O + 1,2-didodecanoyl-sn-glycerol 3-phosphate → 1-dodecanoyl-sn-glycerol 3-phosphate + Dodecanoate (n-C12:0) + H+ | periplasm | 3.1.1.4 | - | -
Lysophospholipase L1 (2-acylglycerophosphotidate, n-C12:0) (periplasm) | 1-dodecanoyl-sn-glycerol 3-phosphate + H2O → Dodecanoate (n-C12:0) + Glycerol 3-phosphate + H+ | periplasm | 3.1.1.5 | bin_51_operams__2_60 | -
Phospholipase A2 (phosphatidate, n-C14:0) (periplasm) | H2O + 1,2-ditetradecanoyl-sn-glycerol 3-phosphate → 1-tetradecanoyl-sn-glycerol 3-phosphate + H+ + Tetradecanoate (n-C14:0) | periplasm | 3.1.1.4 | - | -
Lysophospholipase L1 (2-acylglycerophosphotidate, n-C14:0) (periplasm) | 1-tetradecanoyl-sn-glycerol 3-phosphate + H2O → Glycerol 3-phosphate + H+ + Tetradecanoate (n-C14:0) | periplasm | 3.1.1.5 | bin_51_operams__2_60 | -
Phospholipase A2 (phosphatidate, n-C14:1) (periplasm) | H2O + 1,2-ditetradec-7-enoyl-sn-glycerol 3-phosphate → 1-tetradec-7-enoyl-sn-glycerol 3-phosphate + H+ + Tetradecenoate (n-C14:1) | periplasm | 3.1.1.4 | - | -
Lysophospholipase L1 (2-acylglycerophosphotidate, n-C14:1) (periplasm) | 1-tetradec-7-enoyl-sn-glycerol 3-phosphate + H2O → Glycerol 3-phosphate + H+ + Tetradecenoate (n-C14:1) | periplasm | 3.1.1.5 | bin_51_operams__2_60 | -
Phospholipase A2 (phosphatidate, n-C16:0) (periplasm) | H2O + 1,2-dihexadecanoyl-sn-glycerol 3-phosphate → 1-hexadecanoyl-sn-glycerol 3-phosphate + H+ + Hexadecanoate (n-C16:0) | periplasm | 3.1.1.4 | - | -
Lysophospholipase L1 (2-acylglycerophosphotidate, n-C16:0) (periplasm) | 1-hexadecanoyl-sn-glycerol 3-phosphate + H2O → Glycerol 3-phosphate + H+ + Hexadecanoate (n-C16:0) | periplasm | 3.1.1.5 | bin_51_operams__2_60 | -
Phospholipase A2 (phosphatidate, n-C16:1) (periplasm) | H2O + 1,2-dihexadec-9-enoyl-sn-glycerol 3-phosphate → 1-hexadec-9-enoyl-sn-glycerol 3-phosphate + H+ + Hexadecenoate (n-C16:1) | periplasm | - | - | -
Lysophospholipase L1 (2-acylglycerophosphotidate, n-C16:1) (periplasm) | 1-hexadec-9-enoyl-sn-glycerol 3-phosphate + H2O → Glycerol 3-phosphate + H+ + Hexadecenoate (n-C16:1) | periplasm | - | bin_51_operams__2_60 | -
Phospholipase A2 (phosphatidate, n-C18:0) (periplasm) | H2O + 1,2-dioctadecanoyl-sn-glycerol 3-phosphate → 1-octadecanoyl-sn-glycerol 3-phosphate + H+ + Octadecanoate (n-C18:0) | periplasm | 3.1.1.4 | - | -
Lysophospholipase L1 (2-acylglycerophosphotidate, n-C18:0) (periplasm) | 1-octadecanoyl-sn-glycerol 3-phosphate + H2O → Glycerol 3-phosphate + H+ + Octadecanoate (n-C18:0) | periplasm | 3.1.1.5 | bin_51_operams__2_60 | -
Phospholipase A2 (phosphatidylethanolamine, n-C16:1) (periplasm) | H2O + Phosphatidylethanolamine (dihexadec-9enoyl, n-C16:1) → 1-Acyl-sn-glycero-3-phosphoethanolamine (n-C16:1) + H+ + Hexadecenoate (n-C16:1) | periplasm | - | - | -
Lysophospholipase L1 (2-acylglycerophosphoethanolamine, n-C16:1) (periplasm) | 1-Acyl-sn-glycero-3-phosphoethanolamine (n-C16:1) + H2O → Sn-Glycero-3-phosphoethanolamine + H+ + Hexadecenoate (n-C16:1) | periplasm | - | bin_51_operams__2_60 | -
Phospholipase A2 (phosphatidylglycerol, n-C14:1) (periplasm) | H2O + Phosphatidylglycerol (ditetradec-7-enoyl, n-C14:1) → 1-Acyl-sn-glycero-3-phosphoglycerol (n-C14:1) + H+ + Tetradecenoate (n-C14:1) | periplasm | - | - | -
Lysophospholipase L1 (2-acylglycerophosphoglycerol, n-C14:1) (periplasm) | 1-Acyl-sn-glycero-3-phosphoglycerol (n-C14:1) + H2O → Glycerophosphoglycerol + H+ + Tetradecenoate (n-C14:1) | periplasm | - | bin_51_operams__2_60 | -

Subsystem: Glycerophospholipid metabolism